83558.19 (emmamglass/PATHGENN): Nitrogen metabolism
Organism: Chlamydia pneumoniae
3 reactions and 1 gene.
The model file names no subsystems; reactions are grouped by the subsystem or pathway that their identifiers have in BiGG, VMH, KEGG or MetaCyc, so a group may be only a fragment of its pathway.

- Carbamate + ATP ⇌ ADP + Carbamoylphosphate in the cytosol. ATP:carbamate phosphotransferase (EC 2.7.2.2), encoded by haxi:HAALTHF_04080n.
- 2 H2O + 3 NADP + NH3 → 3 NADPH + 4 H+ + Nitrite in the cytosol. Nitrite Reductase (Nad(P)H) (EC 1.7.1.4), no gene assigned.
- 7 H+ + Nitrite + 6 Reducedferredoxin → 2 H2O + NH3 + 6 Oxidizedferredoxin in the cytosol. Ferredoxin--Nitrite Reductase, Putative (EC 1.7.7.1), no gene assigned.